One subsystem of Lactobacillus paracasei strain RI-210 (Tjmoutinho/Lactobacillus), a genome-scale metabolic model of Lacticaseibacillus paracasei: 4 reactions and 2 genes.
The model file names no subsystems; reactions are grouped by the subsystem or pathway that their identifiers have in BiGG, VMH, KEGG or MetaCyc, so a group may be only a fragment of its pathway.

- NADH + H+ + Dihydrobiopterin <-> NAD + Tetrahydrobiopterin in the cytosol. 5,6,7,8-tetrahydrobiopterin:NAD+ oxidoreductase (EC 1.5.1.34, 1.6.99.7), encoded by 1597__SBML_DOTjSBML_DOT__peg_._1522.
- NADPH + H+ + Dihydrobiopterin <-> NADP + Tetrahydrobiopterin in the cytosol. 5,6,7,8-tetrahydrobiopterin:NADP+ oxidoreductase (EC 1.5.1.34), encoded by 1597__SBML_DOTjSBML_DOT__peg_._1522.
- ATP + L-Glutamate + Dihydropteroate -> ADP + Phosphate + H+ + Dihydrofolate in the cytosol. 7,8-dihydropteroate:L-glutamate ligase (ADP-forming) (EC 6.3.2.12, 6.3.2.17), encoded by 1597__SBML_DOTjSBML_DOT__peg_._1697 and 1597__SBML_DOTjSBML_DOT__peg_._1697.
- ATP + L-Glutamate + Tetrahydrofolate -> ADP + Phosphate + H+ + THF-L-glutamate in the cytosol. Tetrahydrofolate:L-glutamate gamma-ligase (ADP-forming) (EC 6.3.2.17), encoded by 1597__SBML_DOTjSBML_DOT__peg_._1697 and 1597__SBML_DOTjSBML_DOT__peg_._1697.

Genes: 1597__SBML_DOTjSBML_DOT__peg_._1522, 1597__SBML_DOTjSBML_DOT__peg_._1697

Subsystem: Folate biosynthesis